Pathway: Valine, leucine and isoleucine biosynthesis - Klebsiella pneumoniae 32192
KEGG pathway kpne00290
Organism: Klebsiella pneumoniae 32192 (Prokaryotes > Bacteria > Enterobacteria > Klebsiella)
Genes are placed on KEGG's reference pathway by orthology. The organism may not use every step.
Class: Metabolism > Amino acid metabolism

Valine/isoleucine biosynthesis, pyruvate => valine / 2-oxobutanoate => isoleucine (module M00019, complete in this genome):
Step 1: Pyruvate => (S)-2-Acetolactate. (S)-2-Acetolactate + CO2 <=> 2 Pyruvate (R00226, EC 2.2.1.6). Catalysed by acetolactate synthase I/II/III large subunit: KU54_005660, KU54_011140, KU54_004290, KU54_022490, KU54_000165, KU54_025785; acetolactate synthase I/III small subunit: ilvH (KU54_022485), KU54_000170; acetolactate synthase II small subunit: ilvM (KU54_025790).
Step 2: (S)-2-Acetolactate <=> 3-Hydroxy-3-methyl-2-oxobutanoic acid (R05071, EC 1.1.1.86). Catalysed by ketol-acid reductoisomerase: KU54_025815.
Step 3: 3-Hydroxy-3-methyl-2-oxobutanoic acid <=> (R)-2,3-Dihydroxy-3-methylbutanoate. (R)-2,3-Dihydroxy-3-methylbutanoate + NADP+ <=> 3-Hydroxy-3-methyl-2-oxobutanoic acid + NADPH + H+ (R04440, EC 1.1.1.86). Catalysed by ketol-acid reductoisomerase: KU54_025815.
  Alternative to steps 2-3: (S)-2-Acetolactate => (R)-2,3-Dihydroxy-3-methylbutanoate. (R)-2,3-Dihydroxy-3-methylbutanoate + NADP+ <=> (S)-2-Acetolactate + NADPH + H+ (R04439, EC 1.1.1.86). Catalysed by ketol-acid reductoisomerase: KU54_025815.
Step 4: (R)-2,3-Dihydroxy-3-methylbutanoate => 3-Methyl-2-oxobutanoic acid. (R)-2,3-Dihydroxy-3-methylbutanoate <=> 3-Methyl-2-oxobutanoic acid + H2O (R04441, EC 4.2.1.9). Catalysed by dihydroxy-acid dehydratase: KU54_025800.
Step 5: 3-Methyl-2-oxobutanoic acid => L-Valine. L-Valine + 2-Oxoglutarate <=> 3-Methyl-2-oxobutanoic acid + L-Glutamate (R01214, EC 2.6.1.42). Catalysed by branched-chain amino acid aminotransferase: KU54_025795.
Step 6: New starting compound: 2-Oxobutanoate => (S)-2-Aceto-2-hydroxybutanoate. Pyruvate + 2-Oxobutanoate <=> (S)-2-Aceto-2-hydroxybutanoate + CO2 (R08648, EC 2.2.1.6). Catalysed by acetolactate synthase I/II/III large subunit: KU54_005660, KU54_011140, KU54_004290, KU54_022490, KU54_000165, KU54_025785; acetolactate synthase I/III small subunit: ilvH, KU54_000170; acetolactate synthase II small subunit: ilvM.
Step 7: (S)-2-Aceto-2-hydroxybutanoate <=> (R)-3-Hydroxy-3-methyl-2-oxopentanoate (R05069, EC 1.1.1.86). Catalysed by ketol-acid reductoisomerase: KU54_025815.
Step 8: (R)-3-Hydroxy-3-methyl-2-oxopentanoate <=> (R)-2,3-Dihydroxy-3-methylpentanoate. (R)-2,3-Dihydroxy-3-methylpentanoate + NADP+ <=> (R)-3-Hydroxy-3-methyl-2-oxopentanoate + NADPH + H+ (R05068, EC 1.1.1.86). Catalysed by ketol-acid reductoisomerase: KU54_025815.
Step 9: (R)-2,3-Dihydroxy-3-methylpentanoate => (S)-3-Methyl-2-oxopentanoic acid. (R)-2,3-Dihydroxy-3-methylpentanoate <=> (S)-3-Methyl-2-oxopentanoic acid + H2O (R05070, EC 4.2.1.9). Catalysed by dihydroxy-acid dehydratase: KU54_025800.
Step 10: (S)-3-Methyl-2-oxopentanoic acid => L-Isoleucine. L-Isoleucine + 2-Oxoglutarate <=> (S)-3-Methyl-2-oxopentanoic acid + L-Glutamate (R02199, EC 2.6.1.42). Catalysed by branched-chain amino acid aminotransferase: KU54_025795.

Leucine biosynthesis, 2-oxoisovalerate => 2-oxoisocaproate (module M00432, complete in this genome):
Step 1: 3-Methyl-2-oxobutanoic acid + Acetyl-CoA => alpha-Isopropylmalate. alpha-Isopropylmalate + CoA <=> Acetyl-CoA + 3-Methyl-2-oxobutanoic acid + H2O (R01213, EC 2.3.3.13). Catalysed by 2-isopropylmalate synthase: KU54_022505, KU54_006020.
Step 2: alpha-Isopropylmalate <=> (2R,3S)-3-Isopropylmalate. alpha-Isopropylmalate <=> 2-Isopropylmaleate + H2O (R03968, EC 4.2.1.33). Catalysed by 3-isopropylmalate/(R)-2-methylmalate dehydratase large subunit: KU54_022515; 3-isopropylmalate/(R)-2-methylmalate dehydratase small subunit: leuD (KU54_022520). Then: (2R,3S)-3-Isopropylmalate <=> 2-Isopropylmaleate + H2O (R04001, EC 4.2.1.33). Catalysed by 3-isopropylmalate/(R)-2-methylmalate dehydratase large subunit: KU54_022515; 3-isopropylmalate/(R)-2-methylmalate dehydratase small subunit: leuD.
Step 3: (2R,3S)-3-Isopropylmalate => 4-Methyl-2-oxopentanoate. (2R,3S)-3-Isopropylmalate + NAD+ <=> (2S)-2-Isopropyl-3-oxosuccinate + NADH + H+ (R04426, EC 1.1.1.85). Catalysed by 3-isopropylmalate dehydrogenase: KU54_022510. Then: 4-Methyl-2-oxopentanoate + CO2 <=> (2S)-2-Isopropyl-3-oxosuccinate (R01652). Non-enzymatic.

Isoleucine biosynthesis, pyruvate => 2-oxobutanoate (module M00535, partly present):
Step 1: Pyruvate => (R)-2-Methylmalate. Reaction R07399. No gene is listed for this step.
Step 2: (R)-2-Methylmalate => 2-Methylmaleate. (R)-2-Methylmalate <=> 2-Methylmaleate + H2O (R03896, EC 4.2.1.35). Catalysed by 3-isopropylmalate/(R)-2-methylmalate dehydratase large subunit: KU54_022515; 3-isopropylmalate/(R)-2-methylmalate dehydratase small subunit: leuD.
Step 3: 2-Methylmaleate => D-erythro-3-Methylmalate. 2-Methylmaleate + H2O <=> D-erythro-3-Methylmalate (R03898, EC 4.2.1.35). Catalysed by 3-isopropylmalate/(R)-2-methylmalate dehydratase large subunit: KU54_022515; 3-isopropylmalate/(R)-2-methylmalate dehydratase small subunit: leuD.
Step 4: D-erythro-3-Methylmalate => 2-Oxobutanoate. 2-Oxobutanoate + CO2 + NADH + H+ <=> D-erythro-3-Methylmalate + NAD+ (R00994, EC 1.1.1.85). Catalysed by 3-isopropylmalate dehydrogenase: KU54_022510.

Further reactions:
  L-Threonine => 2-Oxobutanoate. L-Threonine <=> 2-Oxobutanoate + Ammonia (R00996, EC 4.3.1.19). Catalysed by threonine dehydratase: KU54_009870, KU54_025805.
  3-Methyl-2-oxobutanoic acid <=> L-Valine. L-Valine + Pyruvate <=> 3-Methyl-2-oxobutanoic acid + L-Alanine (R01215, EC 2.6.1.66). Catalysed by valine--pyruvate aminotransferase: avtA (KU54_000895); alanine-synthesizing transaminase: KU54_007665.
  L-Leucine <=> 4-Methyl-2-oxopentanoate. L-Leucine + 2-Oxoglutarate <=> 4-Methyl-2-oxopentanoate + L-Glutamate (R01090, EC 2.6.1.42). Catalysed by branched-chain amino acid aminotransferase: KU54_025795.

Modules complete in this genome:
  Valine/isoleucine biosynthesis, pyruvate => valine / 2-oxobutanoate => isoleucine (M00019)
  Isoleucine biosynthesis, threonine => 2-oxobutanoate => isoleucine (M00570)
  Leucine biosynthesis, 2-oxoisovalerate => 2-oxoisocaproate (M00432)
